Cofactor and Prosthetic Group Biosynthesis in an organism or community that the file does not name
Subsystem of Model Exported from COBRA Toolbox (egreen18/LrGG_GEM), a genome-scale metabolic model of an organism or community that the file does not name. It holds 72 reactions and 49 genes.
The model file names no subsystems; reactions are grouped by the subsystem or pathway that their identifiers have in BiGG, VMH, KEGG or MetaCyc, so a group may be only a fragment of its pathway.

reaction | equation | compartment | EC | gene rule | PMID
4-aminobenzoate synthase | 4-amino-4-deoxychorismate → H+ + Pyruvate + 4-Aminobenzoate | cytosol | 4.1.3.38 | COBRAProtein52 [lcl_NC_013198_1_prot_WP_005684430_1_1678] | -
Dihydropteroate synthase | 4-Aminobenzoate + 6-hydroxymethyl-dihydropterin pyrophosphate → Diphosphate + Dihydropteroate | cytosol | 2.5.1.15 | - | -
Dihydrofolate synthase | ATP + L-Glutamate + Dihydropteroate → ADP + Phosphate + H+ + 7,8-Dihydrofolate | cytosol | 6.3.2.17 | COBRAProtein213 [lcl_NC_013198_1_prot_WP_014569576_1_1225] | -
Dihydrofolate reductase | H+ + NADPH + 7,8-Dihydrofolate ⇌ NADP+ + 5,6,7,8-Tetrahydrofolate | cytosol | 1.5.1.3 | COBRAProtein212 [lcl_NC_013198_1_prot_WP_014569635_1_1358] | -
S-adenosylmethione:2-demthylmenaquinole methyltransferase (menaquinone 8) | S-Adenosyl-L-methionine + 2-Demethylmenaquinol 8 → H+ + S-Adenosyl-L-homocysteine + Menaquinol 8 | cytosol | 2.1.1.163 | - | -
Biotin synthase | Dethiobiotin + 2 Sulfur ⇌ Hydrogen sulfide + Biotin | cytosol | 2.8.1.6 | - | -
Glutathione oxidoreductase | H+ + NADPH + Oxidized glutathione ⇌ NADP+ + 2 Reduced glutathione | cytosol | 1.8.1.7 | COBRAProtein363 [lcl_NC_013198_1_prot_WP_005716743_1_2542] | -
GTP cyclohydrolase I | H2O + GTP → H+ + Formate + 2-Amino-4-hydroxy-6-(erythro-1,2,3-trihydroxypropyl)dihydropteridine triphosphate | cytosol | 3.5.4.16 | - | -
Dihydroneopterin triphosphate pyrophosphatase | H2O + 2-Amino-4-hydroxy-6-(erythro-1,2,3-trihydroxypropyl)dihydropteridine triphosphate → H+ + Diphosphate + Dihydroneopterin monophosphate | cytosol | 3.6.1.67 | COBRAProtein226 [lcl_NC_013198_1_prot_WP_005685256_1_2485] or COBRAProtein225 [lcl_NC_013198_1_prot_WP_014569629_1_1346] | -
Dihydroneopterin monophosphate dephosphorylase | H2O + Dihydroneopterin monophosphate → Phosphate + Dihydroneopterin | cytosol | 3.6.1.- | COBRAProtein225 [lcl_NC_013198_1_prot_WP_014569629_1_1346] | -
Dihydroneopterin aldolase reversible | Dihydroneopterin ⇌ Glycolaldehyde + 6-hydroxymethyl dihydropterin | cytosol | 4.1.2.25 | COBRAProtein215 [lcl_NC_013198_1_prot_WP_014569058_1_391] | -
6-hydroxymethyl-dihydropterin pyrophosphokinase | ATP + 6-hydroxymethyl dihydropterin → H+ + AMP + 6-hydroxymethyl-dihydropterin pyrophosphate | cytosol | 2.7.6.3 | - | -
GTP diphosphokinase | ATP + GTP → H+ + AMP + Guanosine 3'-diphosphate 5'-triphosphate | cytosol | 2.7.6.5 | COBRAProtein366 [lcl_NC_013198_1_prot_WP_005687678_1_1534] or COBRAProtein367 [lcl_NC_013198_1_prot_WP_014569338_1_826] | -
Guanosine 3'-diphosphate 5'-triphosphate 3'-diphosphatase | H2O + Guanosine 3'-diphosphate 5'-triphosphate → Diphosphate + GTP | cytosol | 3.1.7.2 | - | -
Hydroxyethylthiazole kinase | ATP + 4-Methyl-5-(2-hydroxyethyl)-thiazole → ADP + H+ + 4-Methyl-5-(2-phosphoethyl)-thiazole | cytosol | 2.7.1.50 | COBRAProtein372 [lcl_NC_013198_1_prot_WP_014569035_1_363] | -
Thiamine-phosphate diphosphorylase | H+ + 2-Methyl-4-amino-5-hydroxymethylpyrimidine diphosphate + 4-Methyl-5-(2-phosphoethyl)-thiazole → Diphosphate + Thiamin monophosphate | cytosol | 2.5.1.3 | COBRAProtein641 [lcl_NC_013198_1_prot_WP_014569036_1_364] or COBRAProtein380 [lcl_NC_013198_1_prot_WP_014569037_1_365] | -
Thiamine-phosphate kinase | ATP + Thiamin monophosphate → ADP + Thiamine diphosphate | cytosol | 2.7.4.16 | - | -
Acidphosphatase | 2 H2O + Thiamine diphosphate → 2 Phosphate + H+ + Thiamin | cytosol | 3.1.3.2 | - | -
Thiamine kinase | ATP + Thiamin → ADP + H+ + Thiamin monophosphate | cytosol | 2.7.1.89 | COBRAProtein639 [lcl_NC_013198_1_prot_WP_005687826_1_1738] | -
Hydroxymethylpyrimidine kinase (ATP) | ATP + 4-Amino-5-hydroxymethyl-2-methylpyrimidine → ADP + H+ + 4-Amino-2-methyl-5-phosphomethylpyrimidine | cytosol | 2.7.1.49 | COBRAProtein380 [lcl_NC_013198_1_prot_WP_014569037_1_365] or COBRAProtein381 [lcl_NC_013198_1_prot_WP_014569190_1_579] | -
Phosphomethylpyrimidine kinase | ATP + 4-Amino-2-methyl-5-phosphomethylpyrimidine → ADP + 2-Methyl-4-amino-5-hydroxymethylpyrimidine diphosphate | cytosol | 2.7.4.7 | COBRAProtein380 [lcl_NC_013198_1_prot_WP_014569037_1_365] or COBRAProtein547 [lcl_NC_013198_1_prot_WP_015764875_1_662] | -
2-Methyl-4-amino-5-hydroxymethylpyrimidine diphosphatase | H2O + 2-Methyl-4-amino-5-hydroxymethylpyrimidine diphosphate → Phosphate + H+ + 4-Amino-2-methyl-5-phosphomethylpyrimidine | cytosol | - | COBRAProtein2 [lcl_NC_013198_1_prot_WP_014569382_1_914] or COBRAProtein3 [lcl_NC_013198_1_prot_WP_015764848_1_482] | -
Isochorismate synthase | Chorismate ⇌ Isochorismate | cytosol | 5.4.4.2 | - | -
Isopentenyl-diphosphate D-isomerase | Isopentenyl diphosphate ⇌ Dimethylallyl diphosphate | cytosol | 5.3.3.2 | COBRAProtein411 [lcl_NC_013198_1_prot_WP_005685905_1_1458] | -
Dimethylallyltranstransferase | Isopentenyl diphosphate + Dimethylallyl diphosphate → Diphosphate + Geranyl diphosphate | cytosol | 2.5.1.1 | COBRAProtein224 [lcl_NC_013198_1_prot_WP_005684389_1_1643] | -
Geranyltranstransferase | Isopentenyl diphosphate + Geranyl diphosphate → Diphosphate + Farnesyl diphosphate | cytosol | 2.5.1.10 | COBRAProtein224 [lcl_NC_013198_1_prot_WP_005684389_1_1643] | -
Octaprenyl pyrophosphate synthase | Farnesyl diphosphate + 5 Isopentenyl diphosphate → 5 Diphosphate + All-trans-Octaprenyl diphosphate | cytosol | 2.5.1.90 | COBRAProtein506 [lcl_NC_013198_1_prot_WP_015765026_1_2128] | -
1,4-dihydroxy-2-naphthoate octaprenyltransferase | 1,4-Dihydroxy-2-naphthoate + All-trans-Octaprenyl diphosphate → H+ + Diphosphate + CO2 + 2-Demethylmenaquinone 8 | cytosol | - | COBRAProtein214 [lcl_NC_013198_1_prot_WP_014570021_1_2243] | -
NAD diphosphatase | H2O + NAD+ → 2 H+ + AMP + NMN | cytosol | 3.6.1.9 | COBRAProtein474 [lcl_NC_013198_1_prot_WP_014569216_1_611] or COBRAProtein475 [lcl_NC_013198_1_prot_WP_014569419_1_974] | -
Nicotinamide-nucleotide adenylyltransferase | ATP + H+ + NMN → NAD+ + Diphosphate | cytosol | 2.7.7.18 | COBRAProtein492 [lcl_NC_013198_1_prot_WP_005684461_1_1698] | -
NAD kinase | ATP + NAD+ → ADP + H+ + NADP+ | cytosol | 2.7.1.23 | COBRAProtein478 [lcl_NC_013198_1_prot_WP_014569339_1_827] | -
NAD synthase (nh3) | ATP + Ammonium + Deamino-NAD+ → H+ + NAD+ + AMP + Diphosphate | cytosol | 6.3.1.5 | COBRAProtein480 [lcl_NC_013198_1_prot_WP_005685386_1_1819] | -
Nicotinamidase | H2O + Nicotinamide → Ammonium + Nicotinate | cytosol | 3.5.1.19 | COBRAProtein493 [lcl_NC_013198_1_prot_WP_005684952_1_2692] or COBRAProtein494 [lcl_NC_013198_1_prot_WP_005690622_1_2755] | -
Octanoate non-lipoylated apo domain ligase | ATP + H+ + Octanoate (n-C8:0) → AMP + Diphosphate + Octanoate (protein bound) | cytosol | - | COBRAProtein507 [lcl_NC_013198_1_prot_WP_014569657_1_1438] | -
Lipoate synthase | H+ + NAD+ + 2 S-Adenosyl-L-methionine + [4Fe-4S] iron-sulfur cluster + Octanoate (protein bound) → NADH + 2 5'-Deoxyadenosine + 2 L-Methionine + 2 Fe2+ + [2Fe-2S] iron-sulfur cluster + Lipoate (protein bound) | cytosol | - | - | -
Biotin synthase | S-Adenosyl-L-methionine + Dethiobiotin + [2Fe-2S] iron-sulfur cluster → H+ + 5'-Deoxyadenosine + L-Methionine + Biotin + [2Fe-1S] desulfurated iron-sulfur cluster | cytosol | - | - | -
ISC [2Fe-2S] regeneration | [2Fe-1S] desulfurated iron-sulfur cluster + IscS with bound sulfur + IscU scaffold protein → 4 H+ + IscS sulfur acceptor protein + IscU with bound [2Fe-2S] cluster | cytosol | - | COBRAProtein390 [lcl_NC_013198_1_prot_WP_014569571_1_1221] or COBRAProtein87 [lcl_NC_013198_1_prot_WP_014569595_1_1264] or (COBRAProtein389 [lcl_NC_013198_1_prot_WP_005684883_1_1166] and COBRAProtein87 [lcl_NC_013198_1_prot_WP_014569595_1_1264]) | -
ISC Cysteine desulfuration | L-Cysteine + IscS sulfur acceptor protein → L-Alanine + IscS with bound sulfur | cytosol | - | COBRAProtein390 [lcl_NC_013198_1_prot_WP_014569571_1_1221] or COBRAProtein87 [lcl_NC_013198_1_prot_WP_014569595_1_1264] | -
Alanine transaminase | L-Alanine + Pyridoxal 5'-phosphate → Pyruvate + Pyridoxamine 5'-phosphate | cytosol | - | COBRAProtein77 [lcl_NC_013198_1_prot_WP_005684912_1_1137] | -
Hypothetical enyme | H2O + Pyridoxamine 5'-phosphate → Phosphate + Pyridoxamine | cytosol | 3.1.3.74 | COBRAProtein388 [lcl_NC_013198_1_prot_WP_005714507_1_787] | -
Pyridoxamine kinase | ATP + Pyridoxamine → ADP + H+ + Pyridoxamine 5'-phosphate | cytosol | 2.7.1.35 | COBRAProtein381 [lcl_NC_013198_1_prot_WP_014569190_1_579] | -
Pyridoxamine 5'-phosphate oxidase | H2O + O2 + Pyridoxamine 5'-phosphate → Hydrogen peroxide + Ammonium + Pyridoxal 5'-phosphate | cytosol | 1.4.3.5 | - | -
D-alanine transaminase | D-Alanine + Pyridoxal 5'-phosphate → Pyruvate + Pyridoxamine 5'-phosphate | cytosol | - | COBRAProtein77 [lcl_NC_013198_1_prot_WP_005684912_1_1137] | -
Pyridoxal 5-phosphate phosphatase | H2O + Pyridoxal 5'-phosphate → Phosphate + Pyridoxal | cytosol | 3.1.3.74 | COBRAProtein520 [lcl_NC_013198_1_prot_WP_005685161_1_2564] or COBRAProtein388 [lcl_NC_013198_1_prot_WP_005714507_1_787] or COBRAProtein2 [lcl_NC_013198_1_prot_WP_014569382_1_914] or COBRAProtein3 [lcl_NC_013198_1_prot_WP_015764848_1_482] | -
Pyridoxal kinase | ATP + Pyridoxal → ADP + H+ + Pyridoxal 5'-phosphate | cytosol | 2.7.1.35 | COBRAProtein381 [lcl_NC_013198_1_prot_WP_014569190_1_579] | -
ISC [2Fe-2S] Synthesis II | FADH2 + 2 Fe2+ + 2 IscS with bound sulfur + IscU with bound [2Fe-2S] cluster → 6 H+ + FAD + 2 IscS sulfur acceptor protein + IscU with two bound [2Fe-2S] clusters | cytosol | - | COBRAProtein390 [lcl_NC_013198_1_prot_WP_014569571_1_1221] or COBRAProtein87 [lcl_NC_013198_1_prot_WP_014569595_1_1264] or (COBRAProtein389 [lcl_NC_013198_1_prot_WP_005684883_1_1166] and COBRAProtein87 [lcl_NC_013198_1_prot_WP_014569595_1_1264]) | -
ISC [4Fe-4S] Reduction | 2 H+ + FADH2 + IscU with two bound [2Fe-2S] clusters → FAD + IscU with bound [4Fe-4S] cluster | cytosol | - | COBRAProtein389 [lcl_NC_013198_1_prot_WP_005684883_1_1166] or COBRAProtein390 [lcl_NC_013198_1_prot_WP_014569571_1_1221] or COBRAProtein87 [lcl_NC_013198_1_prot_WP_014569595_1_1264] | -
ISC [4Fe-4S] Transfer | 4 H+ + IscU with bound [4Fe-4S] cluster → [4Fe-4S] iron-sulfur cluster + IscU scaffold protein | cytosol | - | COBRAProtein389 [lcl_NC_013198_1_prot_WP_005684883_1_1166] or COBRAProtein390 [lcl_NC_013198_1_prot_WP_014569571_1_1221] or COBRAProtein87 [lcl_NC_013198_1_prot_WP_014569595_1_1264] | -
ISC [2Fe-2S] Transfer | 4 H+ + IscU with bound [2Fe-2S] cluster → [2Fe-2S] iron-sulfur cluster + IscU scaffold protein | cytosol | - | COBRAProtein389 [lcl_NC_013198_1_prot_WP_005684883_1_1166] or COBRAProtein390 [lcl_NC_013198_1_prot_WP_014569571_1_1221] or COBRAProtein87 [lcl_NC_013198_1_prot_WP_014569595_1_1264] | -
SUF [2Fe-2S] regeneration | ATP + H2O + [2Fe-1S] desulfurated iron-sulfur cluster + SufBCD scaffold complex + SufSE with bound sulfur → ADP + Phosphate + 5 H+ + SufBCD with bound [2Fe-2S] cluster + SufSE sulfur acceptor complex | cytosol | - | (COBRAProtein599 [lcl_NC_013198_1_prot_WP_005684885_1_1164] and COBRAProtein600 [lcl_NC_013198_1_prot_WP_014569528_1_1163]) or (COBRAProtein597 [lcl_NC_013198_1_prot_WP_005684882_1_1167] and COBRAProtein599 [lcl_NC_013198_1_prot_WP_005684885_1_1164] and COBRAProtein600 [lcl_NC_013198_1_prot_WP_014569528_1_1163]) or (COBRAProtein598 [lcl_NC_013198_1_prot_WP_005684884_1_1165] and COBRAProtein599 [lcl_NC_013198_1_prot_WP_005684885_1_1164] and COBRAProtein600 [lcl_NC_013198_1_prot_WP_014569528_1_1163]) or (COBRAProtein597 [lcl_NC_013198_1_prot_WP_005684882_1_1167] and COBRAProtein598 [lcl_NC_013198_1_prot_WP_005684884_1_1165] and COBRAProtein599 [lcl_NC_013198_1_prot_WP_005684885_1_1164] and COBRAProtein600 [lcl_NC_013198_1_prot_WP_014569528_1_1163]) | -
SUF [2Fe-2S] Synthesis II | ATP + H2O + FADH2 + 2 Fe2+ + SufBCD with bound [2Fe-2S] cluster + 2 SufSE with bound sulfur → ADP + Phosphate + 7 H+ + FAD + 2 SufSE sulfur acceptor complex + SufBCD with two bound [2Fe-2S] clusters | cytosol | - | (COBRAProtein599 [lcl_NC_013198_1_prot_WP_005684885_1_1164] and COBRAProtein600 [lcl_NC_013198_1_prot_WP_014569528_1_1163]) or (COBRAProtein597 [lcl_NC_013198_1_prot_WP_005684882_1_1167] and COBRAProtein599 [lcl_NC_013198_1_prot_WP_005684885_1_1164] and COBRAProtein600 [lcl_NC_013198_1_prot_WP_014569528_1_1163]) or (COBRAProtein598 [lcl_NC_013198_1_prot_WP_005684884_1_1165] and COBRAProtein599 [lcl_NC_013198_1_prot_WP_005684885_1_1164] and COBRAProtein600 [lcl_NC_013198_1_prot_WP_014569528_1_1163]) or (COBRAProtein597 [lcl_NC_013198_1_prot_WP_005684882_1_1167] and COBRAProtein598 [lcl_NC_013198_1_prot_WP_005684884_1_1165] and COBRAProtein599 [lcl_NC_013198_1_prot_WP_005684885_1_1164] and COBRAProtein600 [lcl_NC_013198_1_prot_WP_014569528_1_1163]) | -
SUF [4Fe-4S] Reduction | 2 H+ + FADH2 + SufBCD with two bound [2Fe-2S] clusters → FAD + SufBCD with bound [4Fe-4S] cluster | cytosol | - | (COBRAProtein599 [lcl_NC_013198_1_prot_WP_005684885_1_1164] and COBRAProtein600 [lcl_NC_013198_1_prot_WP_014569528_1_1163]) or (COBRAProtein597 [lcl_NC_013198_1_prot_WP_005684882_1_1167] and COBRAProtein599 [lcl_NC_013198_1_prot_WP_005684885_1_1164] and COBRAProtein600 [lcl_NC_013198_1_prot_WP_014569528_1_1163]) | -
SUF [4Fe-4S] Transfer | 4 H+ + SufBCD with bound [4Fe-4S] cluster → [4Fe-4S] iron-sulfur cluster + SufBCD scaffold complex | cytosol | - | COBRAProtein597 [lcl_NC_013198_1_prot_WP_005684882_1_1167] and COBRAProtein599 [lcl_NC_013198_1_prot_WP_005684885_1_1164] and COBRAProtein600 [lcl_NC_013198_1_prot_WP_014569528_1_1163] | -
SUF Cysteine desulfuration | L-Cysteine + SufSE sulfur acceptor complex → L-Alanine + SufSE with bound sulfur | cytosol | - | COBRAProtein598 [lcl_NC_013198_1_prot_WP_005684884_1_1165] | -
SUF [2Fe-2S] Transfer | 4 H+ + SufBCD with bound [2Fe-2S] cluster → [2Fe-2S] iron-sulfur cluster + SufBCD scaffold complex | cytosol | - | COBRAProtein597 [lcl_NC_013198_1_prot_WP_005684882_1_1167] and COBRAProtein599 [lcl_NC_013198_1_prot_WP_005684885_1_1164] and COBRAProtein600 [lcl_NC_013198_1_prot_WP_014569528_1_1163] | -
5'-deoxyadenosine nuclosidase | H2O + 5'-Deoxyadenosine → 5'-deoxyribose + Adenine | cytosol | - | COBRAProtein20 [lcl_NC_013198_1_prot_WP_014569594_1_1263] | -
Pantothenate kinase | ATP + (R)-Pantothenate → ADP + H+ + D-4'-Phosphopantothenate | cytosol | 2.7.1.33 | COBRAProtein549 [lcl_NC_013198_1_prot_WP_005687330_1_1926] | -
Phosphopantothenate-cysteine ligase | L-Cysteine + CTP + D-4'-Phosphopantothenate → H+ + Diphosphate + CMP + N-((R)-4-Phosphopantothenoyl)-L-cysteine | cytosol | 6.3.2.5 | COBRAProtein553 [lcl_NC_013198_1_prot_WP_005684378_1_1635] | -
Phosphopantothenoylcysteine decarboxylase | H+ + N-((R)-4-Phosphopantothenoyl)-L-cysteine → CO2 + Pantetheine 4'-phosphate | cytosol | 4.1.1.36 | COBRAProtein553 [lcl_NC_013198_1_prot_WP_005684378_1_1635] | -
Pantetheine-phosphate adenylyltransferase | ATP + H+ + Pantetheine 4'-phosphate → Diphosphate + Dephospho-CoA | cytosol | 2.7.7.3 | COBRAProtein572 [lcl_NC_013198_1_prot_WP_005685634_1_1294] | -
Dephospho-CoA kinase | ATP + Dephospho-CoA → ADP + H+ + CoA | cytosol | 2.7.1.24 | COBRAProtein227 [lcl_NC_013198_1_prot_WP_014569729_1_1721] | -
Riboflavin kinase | ATP + Riboflavin → ADP + H+ + FMN | cytosol | 2.7.1.26 | COBRAProtein262 [lcl_NC_013198_1_prot_WP_005684300_1_1573] | -
FMN adenylyltransferase | ATP + H+ + FMN → Diphosphate + FAD | cytosol | 2.7.7.2 | COBRAProtein262 [lcl_NC_013198_1_prot_WP_005684300_1_1573] | -
FMN reductase | H+ + NADH + FMN → NAD+ + Reduced FMN | cytosol | 1.5.1.42 | COBRAProtein263 [lcl_NC_013198_1_prot_WP_014570092_1_2342] | -
Ribosylnicotinamide kinase | ATP + N Ribosylnicotinamide C11H15N2O5 → ADP + H+ + NMN | cytosol | 2.7.1.22 | COBRAProtein591 [lcl_NC_013198_1_prot_WP_005687573_1_67] | -
O-succinylbenzoate-CoA synthase | 2-Succinyl-6-hydroxy-2,4-cyclohexadiene-1-carboxylate → H2O + O-Succinylbenzoate | cytosol | 4.2.1.113 | COBRAProtein620 [lcl_NC_013198_1_prot_WP_014569082_1_425] | -
O-succinylbenzoate-CoA ligase | ATP + CoA + O-Succinylbenzoate → AMP + Diphosphate + O-Succinylbenzoyl-CoA | cytosol | 6.2.1.26 | - | -
Naphthoate synthase | O-Succinylbenzoyl-CoA → CoA + 1,4-Dihydroxy-2-naphthoate | cytosol | 4.1.3.36 | - | -
4-Hydroxy-L-threonine kinase | ATP + 4-Hydroxy-L-threonine → ADP + H+ + O-Phospho-4-hydroxy-L-threonine | cytosol | 2.7.1 | - | -
4-Hydroxy-L-threonine synthase | H2O + O-Phospho-4-hydroxy-L-threonine → Phosphate + 4-Hydroxy-L-threonine | cytosol | 4.2.3.1 | COBRAProtein18 [lcl_NC_013198_1_prot_WP_014569937_1_2102] | -
Pyridoxine 5-phosphate phosphatase | H2O + Pyridoxine 5'-phosphate → Phosphate + Pyridoxine | cytosol | 3.1.3.74 | COBRAProtein520 [lcl_NC_013198_1_prot_WP_005685161_1_2564] or COBRAProtein388 [lcl_NC_013198_1_prot_WP_005714507_1_787] | -
Pyridoxine kinase | ATP + Pyridoxine → ADP + H+ + Pyridoxine 5'-phosphate | cytosol | 2.7.1.35 | COBRAProtein381 [lcl_NC_013198_1_prot_WP_014569190_1_579] | -